One subsystem of soybeangeorge (diCenzo-Lab/011_2023_Soybean_FBA), a genome-scale metabolic model of an organism or community that the file does not name: 3 reactions and 9 genes.
The model file names no subsystems; reactions are grouped by the subsystem or pathway that their identifiers have in BiGG, VMH, KEGG or MetaCyc, so a group may be only a fragment of its pathway.

- H+ + NADPH + oxygen + β-amyrin -> NADP+ + H2O + erythrodiol in the cytosol. β-amyrin 28-monooxygenase, encoded by GN7V-63465 or GN7V-49283 or GN7V-58057 or GN7V-61613 or GN7V-49388 or GN7V-47245 or GN7V-47142 or GN7V-65190 or GN7V-65518.
- H+ + NADPH + oxygen + erythrodiol -> NADP+ + 2 H2O + oleanolic aldehyde in the cytosol. erythrodiol dehydrogenase, encoded by GN7V-63465 or GN7V-49283 or GN7V-58057 or GN7V-61613 or GN7V-49388 or GN7V-47245 or GN7V-47142 or GN7V-65190 or GN7V-65518.
- NADPH + oxygen + oleanolic aldehyde -> NADP+ + H2O + oleanolate in the cytosol. oleanolic aldehyde 28-monooxygenase, encoded by GN7V-63465 or GN7V-49283 or GN7V-58057 or GN7V-61613 or GN7V-49388 or GN7V-47245 or GN7V-47142 or GN7V-65190 or GN7V-65518.

Genes: GN7V-63465, GN7V-49283, GN7V-58057, GN7V-61613, GN7V-49388, GN7V-47245, GN7V-47142, GN7V-65190, GN7V-65518

Subsystem: oleanolate biosynthesis